Pathway: Carbon metabolism - Corynebacterium tuberculostearicum
KEGG pathway ctub01200
Organism: Corynebacterium tuberculostearicum (Prokaryotes > Bacteria > Actinomycetota > Corynebacterium)
The steps and any description are KEGG's general ones. This genome's genes are matched to them by orthology.
Class: Pathway map

Carbon metabolism is the most basic aspect of life. This map presents an overall view of central carbon metabolism, where the number of carbons is shown for each compound denoted by a circle, excluding a cofactor (CoA, CoM, THF, or THMPT) that is replaced by an asterisk. The map contains carbon utilization pathways of glycolysis (map00010), pentose phosphate pathway (map00030), and citrate cycle (map00020), and six known carbon fixation pathways (map00710 and map00720) as well as some pathways of methane metabolism (map00680). The six carbon fixation pathways are: (1) reductive pentose phosphate cycle (Calvin cycle) in plants and cyanobacteria that perform oxygenic photosynthesis, (2) reductive citrate cycle in photosynthetic green sulfur bacteria and some chemolithoautotrophs, (3) 3-hydroxypropionate bi-cycle in photosynthetic green nonsulfur bacteria, two variants of 4-hydroxybutyrate pathways in Crenarchaeota called (4) hydroxypropionate-hydroxybutyrate cycle and (5) dicarboxylate-hydroxybutyrate cycle, and (6) reductive acetyl-CoA pathway in methanogenic bacteria.

Pentose phosphate pathway (Pentose phosphate cycle) (module M00004, complete in this genome)
1) beta-D-Glucose 6-phosphate => D-Glucono-1,5-lactone 6-phosphate. beta-D-Glucose 6-phosphate + NADP+ <=> D-Glucono-1,5-lactone 6-phosphate + NADPH + H+ (R02736, EC 1.1.1.363, 1.1.1.49). Catalysed by glucose-6-phosphate 1-dehydrogenase: I6I74_11360. Alternatively: beta-D-Glucose 6-phosphate + NAD+ <=> D-Glucono-1,5-lactone 6-phosphate + NADH + H+ (R10907, EC 1.1.1.363). Catalysed by glucose-6-phosphate 1-dehydrogenase: I6I74_11360.
2) D-Glucono-1,5-lactone 6-phosphate => 6-Phospho-D-gluconate. D-Glucono-1,5-lactone 6-phosphate + H2O <=> 6-Phospho-D-gluconate (R02035, EC 3.1.1.31). Catalysed by 6-phosphogluconolactonase: pgl (I6I74_11370).
3) 6-Phospho-D-gluconate => D-Ribulose 5-phosphate. 6-Phospho-D-gluconate + NADP+ <=> D-Ribulose 5-phosphate + CO2 + NADPH + H+ (R01528, EC 1.1.1.44). Catalysed by 6-phosphogluconate dehydrogenase: gndA (I6I74_10955). Alternatively: 6-Phospho-D-gluconate + NAD+ <=> D-Ribulose 5-phosphate + CO2 + NADH + H+ (R10221, EC 1.1.1.343). Catalysed by 6-phosphogluconate dehydrogenase: gndA.
4) D-Ribulose 5-phosphate <=> D-Xylulose 5-phosphate (R01529, EC 5.1.3.1). Catalysed by ribulose-phosphate 3-epimerase: rpe (I6I74_11445).
5) From the product of step 3: D-Ribulose 5-phosphate <=> D-Ribose 5-phosphate. D-Ribose 5-phosphate <=> D-Ribulose 5-phosphate (R01056, EC 5.3.1.6). Catalysed by ribose 5-phosphate isomerase B: I6I74_02715.
6) D-Ribose 5-phosphate + D-Xylulose 5-phosphate <=> Sedoheptulose 7-phosphate + D-Glyceraldehyde 3-phosphate. Sedoheptulose 7-phosphate + D-Glyceraldehyde 3-phosphate <=> D-Ribose 5-phosphate + D-Xylulose 5-phosphate (R01641, EC 2.2.1.1). Catalysed by transketolase: I6I74_11350.
7) Sedoheptulose 7-phosphate + D-Glyceraldehyde 3-phosphate <=> D-Erythrose 4-phosphate + D-Fructose 6-phosphate (R08575, EC 2.2.1.2). Catalysed by transaldolase: tal (I6I74_11355).
8) D-Erythrose 4-phosphate + D-Xylulose 5-phosphate <=> D-Fructose 6-phosphate + D-Glyceraldehyde 3-phosphate. D-Fructose 6-phosphate + D-Glyceraldehyde 3-phosphate <=> D-Erythrose 4-phosphate + D-Xylulose 5-phosphate (R01067, EC 2.2.1.1). Catalysed by transketolase: I6I74_11350.
9) D-Fructose 6-phosphate <=> alpha-D-Glucose 6-phosphate. alpha-D-Glucose 6-phosphate <=> D-Fructose 6-phosphate (R13199, EC 5.3.1.9). Catalysed by glucose-6-phosphate isomerase: pgi (I6I74_08790).
10) alpha-D-Glucose 6-phosphate <=> beta-D-Glucose 6-phosphate (R02739, EC 5.3.1.9). Catalysed by glucose-6-phosphate isomerase: pgi.

Glycolysis (Embden-Meyerhof pathway), glucose => pyruvate (module M00001, complete in this genome)
1) alpha-D-Glucose => alpha-D-Glucose 6-phosphate. ATP + alpha-D-Glucose <=> ADP + alpha-D-Glucose 6-phosphate (R01786, EC 2.7.1.2). Catalysed by glucokinase: I6I74_01470. Alternatively: Polyphosphate + alpha-D-Glucose <=> Polyphosphate + alpha-D-Glucose 6-phosphate (R02189, EC 2.7.1.63). Catalysed by polyphosphate glucokinase: I6I74_00300.
2) alpha-D-Glucose 6-phosphate <=> D-Fructose 6-phosphate. Reaction R13199 (pgi), as in step 9 of module M00004.
3) D-Fructose 6-phosphate => D-Fructose 1,6-bisphosphate. ATP + D-Fructose 6-phosphate <=> ADP + D-Fructose 1,6-bisphosphate (R00756, EC 2.7.1.11). Catalysed by ATP-dependent phosphofructokinase / diphosphate-dependent phosphofructokinase: I6I74_10235.
4) D-Fructose 1,6-bisphosphate <=> Glycerone phosphate + D-Glyceraldehyde 3-phosphate (R01068, EC 4.1.2.13). Catalysed by fructose-bisphosphate aldolase, class II: fbaA (I6I74_04050).
5) Glycerone phosphate <=> D-Glyceraldehyde 3-phosphate. D-Glyceraldehyde 3-phosphate <=> Glycerone phosphate (R01015, EC 5.3.1.1). Catalysed by triosephosphate isomerase (TIM): I6I74_11380.
6) D-Glyceraldehyde 3-phosphate <=> 3-Phospho-D-glyceroyl phosphate. D-Glyceraldehyde 3-phosphate + Orthophosphate + NAD+ <=> 3-Phospho-D-glyceroyl phosphate + NADH + H+ (R01061, EC 1.2.1.12). Catalysed by glyceraldehyde 3-phosphate dehydrogenase (phosphorylating): I6I74_09175, gap (I6I74_11390).
7) 3-Phospho-D-glyceroyl phosphate <=> 3-Phospho-D-glycerate. ATP + 3-Phospho-D-glycerate <=> ADP + 3-Phospho-D-glyceroyl phosphate (R01512, EC 2.7.2.3). Catalysed by phosphoglycerate kinase: I6I74_11385.
8) 3-Phospho-D-glycerate <=> 2-Phospho-D-glycerate. 2-Phospho-D-glycerate <=> 3-Phospho-D-glycerate (R01518, EC 5.4.2.11). Catalysed by 2,3-bisphosphoglycerate-dependent phosphoglycerate mutase: I6I74_06575.
9) 2-Phospho-D-glycerate <=> Phosphoenolpyruvate. 2-Phospho-D-glycerate <=> Phosphoenolpyruvate + H2O (R00658, EC 4.2.1.11). Catalysed by enolase 1/2/3: eno (I6I74_09290).
10) Phosphoenolpyruvate => Pyruvate. ATP + Pyruvate <=> ADP + Phosphoenolpyruvate (R00200, EC 2.7.1.40). Catalysed by pyruvate kinase: pyk (I6I74_01075).

Citrate cycle (TCA cycle, Krebs cycle) (module M00009, complete in this genome)
1) Acetyl-CoA + Oxaloacetate <=> Citrate. Citrate + CoA <=> Acetyl-CoA + H2O + Oxaloacetate (R00351, EC 2.3.3.1). Catalysed by citrate synthase: I6I74_08630.
2) Citrate => Isocitrate. Citrate <=> cis-Aconitate + H2O (R01325, EC 4.2.1.3). Catalysed by aconitate hydratase: I6I74_11230. Then: Isocitrate <=> cis-Aconitate + H2O (R01900, EC 4.2.1.3). Catalysed by aconitate hydratase: I6I74_11230. Alternatively: Citrate <=> Isocitrate (R01324, EC 4.2.1.3). Catalysed by aconitate hydratase: I6I74_11230.
3) Isocitrate => 2-Oxoglutarate. Isocitrate + NADP+ <=> Oxalosuccinate + NADPH + H+ (R01899, EC 1.1.1.42). Catalysed by isocitrate dehydrogenase: I6I74_07655. Then: Oxalosuccinate <=> 2-Oxoglutarate + CO2 (R00268, EC 1.1.1.42). Catalysed by isocitrate dehydrogenase: I6I74_07655. Alternatively: Isocitrate + NADP+ <=> 2-Oxoglutarate + CO2 + NADPH + H+ (R00267, EC 1.1.1.42). Catalysed by isocitrate dehydrogenase: I6I74_07655.
4) 2-Oxoglutarate + Enzyme N6-(lipoyl)lysine => [Dihydrolipoyllysine-residue succinyltransferase] S-succinyldihydrolipoyllysine. 2-Oxoglutarate + Thiamin diphosphate <=> 3-Carboxy-1-hydroxypropyl-ThPP + CO2 (R00621, EC 1.2.4.2). Catalysed by multifunctional 2-oxoglutarate metabolism enzyme: I6I74_09755. Then: 3-Carboxy-1-hydroxypropyl-ThPP + Enzyme N6-(lipoyl)lysine <=> [Dihydrolipoyllysine-residue succinyltransferase] S-succinyldihydrolipoyllysine + Thiamin diphosphate (R03316, EC 1.2.4.2). Catalysed by multifunctional 2-oxoglutarate metabolism enzyme: I6I74_09755. Alternatively: 2-Oxoglutarate + Enzyme N6-(lipoyl)lysine <=> [Dihydrolipoyllysine-residue succinyltransferase] S-succinyldihydrolipoyllysine + CO2 (R01700, EC 1.2.4.2). Catalysed by multifunctional 2-oxoglutarate metabolism enzyme: I6I74_09755.
5) [Dihydrolipoyllysine-residue succinyltransferase] S-succinyldihydrolipoyllysine => Succinyl-CoA + Enzyme N6-(dihydrolipoyl)lysine. Succinyl-CoA + Enzyme N6-(dihydrolipoyl)lysine <=> CoA + [Dihydrolipoyllysine-residue succinyltransferase] S-succinyldihydrolipoyllysine (R02570, EC 2.3.1.61). Catalysed by multifunctional 2-oxoglutarate metabolism enzyme: I6I74_09755.
6) Enzyme N6-(dihydrolipoyl)lysine => Enzyme N6-(lipoyl)lysine. Enzyme N6-(dihydrolipoyl)lysine + NAD+ <=> Enzyme N6-(lipoyl)lysine + NADH + H+ (R07618, EC 1.8.1.4). Catalysed by dihydrolipoyl dehydrogenase: lpdA (I6I74_06470).
7) Succinyl-CoA <=> Succinate. Succinyl-CoA + Acetate <=> Acetyl-CoA + Succinate (R10343, EC 2.8.3.18). Catalysed by succinyl-CoA:acetate CoA-transferase: I6I74_03245.
8) Succinate <=> Fumarate. Quinone + Succinate <=> Hydroquinone + Fumarate (R02164, EC 1.3.5.1). Catalysed by succinate dehydrogenase flavoprotein subunit: I6I74_06485; succinate dehydrogenase iron-sulfur subunit: I6I74_06490; succinate dehydrogenase cytochrome b subunit: I6I74_06480.
9) Fumarate <=> (S)-Malate. (S)-Malate <=> Fumarate + H2O (R01082, EC 4.2.1.2). Catalysed by fumarate hydratase, class II: I6I74_09430.
10) (S)-Malate => Oxaloacetate. (S)-Malate + NAD+ <=> Oxaloacetate + NADH + H+ (R00342, EC 1.1.1.37). Catalysed by malate dehydrogenase: I6I74_02600. Alternatively: (S)-Malate + Quinone <=> Oxaloacetate + Hydroquinone (R00361, EC 1.1.5.4). Catalysed by malate dehydrogenase (quinone): mqo (I6I74_00740).

Glycine cleavage system (module M00621, complete in this genome)
1) Glycine + Lipoylprotein <=> [Protein]-S8-aminomethyldihydrolipoyllysine + CO2 (R03425, EC 1.4.4.2). Catalysed by glycine cleavage system P protein (glycine dehydrogenase): gcvP (I6I74_01570).
2) [Protein]-S8-aminomethyldihydrolipoyllysine + Tetrahydrofolate <=> Dihydrolipoylprotein + 5,10-Methylenetetrahydrofolate + Ammonia (R04125, EC 2.1.2.10). Catalysed by glycine cleavage system T protein (aminomethyltransferase): gcvT (I6I74_01575).
3) Dihydrolipoylprotein => Lipoylprotein. Dihydrolipoylprotein + NAD+ <=> Lipoylprotein + NADH + H+ (R03815, EC 1.8.1.4). Catalysed by dihydrolipoyl dehydrogenase: lpdA.
4) From the substrate of step 2: Glycine + Tetrahydrofolate => Ammonia + 5,10-Methylenetetrahydrofolate. Glycine + Tetrahydrofolate + NAD+ <=> 5,10-Methylenetetrahydrofolate + Ammonia + CO2 + NADH + H+ (R01221, EC 1.4.1.27). Catalysed by glycine cleavage system P protein (glycine dehydrogenase): gcvP; dihydrolipoyl dehydrogenase: lpdA; glycine cleavage system T protein (aminomethyltransferase): gcvT; glycine cleavage system H protein: gcvH (I6I74_01580).

Serine biosynthesis, glycerate-3P => serine (module M00020, complete in this genome)
1) 3-Phospho-D-glycerate => 3-Phosphonooxypyruvate. 3-Phospho-D-glycerate + NAD+ <=> 3-Phosphonooxypyruvate + NADH + H+ (R01513, EC 1.1.1.95). Catalysed by D-3-phosphoglycerate dehydrogenase / 2-oxoglutarate reductase: I6I74_10335.
2) 3-Phosphonooxypyruvate => O-Phospho-L-serine. O-Phospho-L-serine + 2-Oxoglutarate <=> 3-Phosphonooxypyruvate + L-Glutamate (R04173, EC 2.6.1.52). Catalysed by phosphoserine aminotransferase: serC (I6I74_08625).
3) O-Phospho-L-serine => L-Serine. O-Phospho-L-serine + H2O <=> L-Serine + Orthophosphate (R00582, EC 3.1.3.3). Catalysed by phosphoserine phosphatase: serB (I6I74_03010).

Cysteine biosynthesis, serine => cysteine (module M00021, complete in this genome)
1) L-Serine => O-Acetyl-L-serine. L-Serine + Acetyl-CoA <=> O-Acetyl-L-serine + CoA (R00586, EC 2.3.1.30). Catalysed by serine O-acetyltransferase: cysE (I6I74_03200).
2) O-Acetyl-L-serine + Hydrogen sulfide => L-Cysteine. O-Acetyl-L-serine + Hydrogen sulfide <=> L-Cysteine + Acetate (R00897, EC 2.5.1.47). Catalysed by cysteine synthase: cysK (I6I74_03195).

Reductive pentose phosphate cycle (Calvin cycle) (module M00165, partly present)
1) CO2 + D-Ribulose 1,5-bisphosphate => 3-Phospho-D-glycerate. Reaction R00024. No gene is listed for this step.
2) 3-Phospho-D-glycerate <=> 3-Phospho-D-glyceroyl phosphate. Reaction R01512 (I6I74_11385), as in step 7 of module M00001.
3) 3-Phospho-D-glyceroyl phosphate <=> D-Glyceraldehyde 3-phosphate. Reaction R01061 (I6I74_09175, gap), as in step 6 of module M00001.
4) D-Glyceraldehyde 3-phosphate <=> Glycerone phosphate. Reaction R01015 (I6I74_11380), as in step 5 of module M00001.
5) D-Glyceraldehyde 3-phosphate + Glycerone phosphate <=> D-Fructose 1,6-bisphosphate. Reaction R01068 (fbaA), as in step 4 of module M00001.
6) D-Fructose 1,6-bisphosphate => D-Fructose 6-phosphate. D-Fructose 1,6-bisphosphate + H2O <=> D-Fructose 6-phosphate + Orthophosphate (R00762, EC 3.1.3.11). Catalysed by fructose-1,6-bisphosphatase II: glpX (I6I74_09435).
7) D-Fructose 6-phosphate + D-Glyceraldehyde 3-phosphate <=> D-Erythrose 4-phosphate + D-Xylulose 5-phosphate. Reaction R01067 (I6I74_11350), as in step 8 of module M00004.
8) D-Erythrose 4-phosphate + Glycerone phosphate => Sedoheptulose 1,7-bisphosphate. Sedoheptulose 1,7-bisphosphate <=> Glycerone phosphate + D-Erythrose 4-phosphate (R01829, EC 4.1.2.13). Catalysed by fructose-bisphosphate aldolase, class II: fbaA.
9) From the product of step 7: D-Erythrose 4-phosphate + D-Fructose 6-phosphate <=> Sedoheptulose 7-phosphate + D-Glyceraldehyde 3-phosphate. Reaction R08575 (tal), as in step 7 of module M00004.
10) From the product of step 8: Sedoheptulose 1,7-bisphosphate => Sedoheptulose 7-phosphate. Reaction R01845. No gene is listed for this step.
11) Sedoheptulose 7-phosphate + D-Glyceraldehyde 3-phosphate <=> D-Ribose 5-phosphate + D-Xylulose 5-phosphate. Reaction R01641 (I6I74_11350), as in step 6 of module M00004.
12) D-Ribose 5-phosphate <=> D-Ribulose 5-phosphate. Reaction R01056 (I6I74_02715), as in step 5 of module M00004.
13) From the product of step 11: D-Xylulose 5-phosphate <=> D-Ribulose 5-phosphate. Reaction R01529 (rpe), as in step 4 of module M00004.
14) D-Ribulose 5-phosphate => D-Ribulose 1,5-bisphosphate. Reaction R01523. No gene is listed for this step.

Further reactions
- Acetyl-CoA => Malonyl-CoA. ATP + Acetyl-CoA + HCO3- <=> ADP + Orthophosphate + Malonyl-CoA (R00742, EC 6.4.1.2). Catalysed by acetyl-CoA/propionyl-CoA/long-chain acyl-CoA carboxylase, biotin carboxylase, biotin carboxyl carrier protein: I6I74_07815, I6I74_08025.
- Propanoyl-CoA => (S)-Methylmalonyl-CoA. ATP + Propanoyl-CoA + HCO3- <=> ADP + Orthophosphate + (S)-Methylmalonyl-CoA (R01859, EC 6.4.1.3). Catalysed by acetyl-CoA/propionyl-CoA/long-chain acyl-CoA carboxylase, biotin carboxylase, biotin carboxyl carrier protein: I6I74_07815, I6I74_08025; propionyl-CoA/long-chain acyl-CoA carboxylase carboxyl transferase subunit: I6I74_07855; acyl-CoA carboxylase epsilon subunit: I6I74_07850.
- Pyruvate => Oxaloacetate. ATP + Pyruvate + HCO3- <=> ADP + Orthophosphate + Oxaloacetate (R00344, EC 6.4.1.1). Catalysed by pyruvate carboxylase: I6I74_07785.
- Hydrogen peroxide => Oxygen. 2 Hydrogen peroxide <=> Oxygen + 2 H2O (R00009, EC 1.11.1.6). Catalysed by catalase: I6I74_06220.
- Glycine => L-Serine. 5,10-Methylenetetrahydrofolate + Glycine + H2O <=> Tetrahydrofolate + L-Serine (R00945, EC 2.1.2.1). Catalysed by glycine hydroxymethyltransferase: I6I74_09385.
- Acetyl phosphate <=> Acetyl-CoA. Acetyl-CoA + Orthophosphate <=> CoA + Acetyl phosphate (R00230, EC 2.3.1.8). Catalysed by phosphate acetyltransferase: pta (I6I74_03975).
- Formate + Tetrahydrofolate => 10-Formyltetrahydrofolate. Tetrahydrofolate + Formate + ATP <=> ADP + Orthophosphate + 10-Formyltetrahydrofolate (R00943, EC 6.3.4.3). Catalysed by formate--tetrahydrofolate ligase: I6I74_11120.
- 10-Formyltetrahydrofolate => 5,10-Methenyltetrahydrofolate. 5,10-Methenyltetrahydrofolate + H2O <=> 10-Formyltetrahydrofolate + H+ (R01655, EC 3.5.4.9). Catalysed by methylenetetrahydrofolate dehydrogenase (NADP+) / methenyltetrahydrofolate cyclohydrolase: I6I74_07610.
- 5,10-Methenyltetrahydrofolate => 5,10-Methylenetetrahydrofolate. 5,10-Methylenetetrahydrofolate + NADP+ <=> 5,10-Methenyltetrahydrofolate + NADPH (R01220, EC 1.5.1.5). Catalysed by methylenetetrahydrofolate dehydrogenase (NADP+) / methenyltetrahydrofolate cyclohydrolase: I6I74_07610.
- 5,10-Methylenetetrahydrofolate => 5-Methyltetrahydrofolate. 5-Methyltetrahydrofolate + NAD+ <=> 5,10-Methylenetetrahydrofolate + NADH + H+ (R07168, EC 1.5.1.54). Catalysed by methylenetetrahydrofolate reductase (NADH): I6I74_05415.
- Glycerone => Glycerone phosphate. ATP + Glycerone <=> ADP + Glycerone phosphate (R01011, EC 2.7.1.29). Catalysed by triose/dihydroxyacetone kinase / FAD-AMP lyase (cyclizing): I6I74_05430.
- D-Ribose 5-phosphate <=> 5-Phospho-alpha-D-ribose 1-diphosphate. ATP + D-Ribose 5-phosphate <=> AMP + 5-Phospho-alpha-D-ribose 1-diphosphate (R01049, EC 2.7.6.1). Catalysed by ribose-phosphate pyrophosphokinase: I6I74_09245.
- (Z)-But-2-ene-1,2,3-tricarboxylate <=> (2S,3R)-3-Hydroxybutane-1,2,3-tricarboxylate. (2S,3R)-3-Hydroxybutane-1,2,3-tricarboxylate <=> (Z)-But-2-ene-1,2,3-tricarboxylate + H2O (R04425, EC 4.2.1.99). Catalysed by aconitate hydratase A / 2-methylisocitrate dehydratase: I6I74_11230.
- Pyruvate => Acetyl-CoA. Pyruvate + CoA + NAD+ <=> Acetyl-CoA + CO2 + NADH + H+ (R00209, EC 1.2.1.104). Catalysed by pyruvate dehydrogenase E1 component: aceE (I6I74_01800); dihydrolipoyl dehydrogenase: lpdA; pyruvate dehydrogenase E2 component (dihydrolipoyllysine-residue acetyltransferase): sucB (I6I74_01565).
- 2-Oxoglutarate => Succinyl-CoA. 2-Oxoglutarate + CoA + NAD+ <=> Succinyl-CoA + CO2 + NADH + H+ (R08549, EC 1.2.1.105). Catalysed by dihydrolipoyl dehydrogenase: lpdA; multifunctional 2-oxoglutarate metabolism enzyme: I6I74_09755.
- alpha-D-Glucose 6-phosphate <=> beta-D-Fructose 6-phosphate (R02740, EC 5.3.1.9). Catalysed by glucose-6-phosphate isomerase: pgi.
- L-Serine => Ammonia + Pyruvate. L-Serine <=> Pyruvate + Ammonia (R00220, EC 4.3.1.17, 4.3.1.19). Catalysed by L-serine dehydratase: I6I74_00040, I6I74_00340; threonine dehydratase: ilvA (I6I74_01200).
- Formate => CO2. Formate + NAD+ <=> H+ + CO2 + NADH (R00519, EC 1.17.1.9). Catalysed by formate dehydrogenase major subunit: I6I74_09520, I6I74_09525; formate dehydrogenase iron-sulfur subunit: I6I74_09530.
- D-Gluconic acid => 6-Phospho-D-gluconate. ATP + D-Gluconic acid <=> ADP + 6-Phospho-D-gluconate (R01737, EC 2.7.1.12). Catalysed by gluconokinase: I6I74_08080.
- Formamide => Formate + Ammonia. Formamide + H2O <=> Formate + Ammonia (R00524, EC 3.5.1.49). Catalysed by formamidase: I6I74_02235.

Modules complete in this genome
- Serine biosynthesis, glycerate-3P => serine (M00020)
- Cysteine biosynthesis, serine => cysteine (M00021)
- Citrate cycle, first carbon oxidation, oxaloacetate => 2-oxoglutarate (M00010)
- Citrate cycle, second carbon oxidation, 2-oxoglutarate => oxaloacetate (M00011)
- Glycolysis, core module involving three-carbon compounds (M00002)
- Pentose phosphate pathway (Pentose phosphate cycle) (M00004)
- PRPP biosynthesis, ribose-5P => PRPP (M00005)
- Pentose phosphate pathway, oxidative phase, glucose-6P => ribulose-5P (M00006)
- Glycolysis (Embden-Meyerhof pathway), glucose => pyruvate (M00001)
- Pentose phosphate pathway, non-oxidative phase, fructose-6P => ribose-5P (M00007)
- Citrate cycle (TCA cycle, Krebs cycle) (M00009)
- Glycine cleavage system (M00621)
- Pyruvate oxidation, pyruvate => acetyl-CoA (M00307)
